Cardiolipin Biosynthesis CL(16:0/16:0/18:1(9Z)/20:4(5Z,8Z,11Z,14Z)) (SMP0077198, PW078214)

Organism: Bos taurus
Category: Metabolite Pathway / Metabolic
Propagated by homology from SMP0027000

Summary:
Cardiolipin (CL) is an important component of the inner mitochondrial membrane where it constitutes about 20% of the total lipid composition. It is essential for the optimal function of numerous enzymes that are involved in mitochondrial energy metabolism. (Wikipedia) Cardiolipin biosynthesis occurs mainly in the mitochondria, but there also exists an alternative synthesis route for CDP-diacylglycerol that takes place in the endoplasmic reticulum. This second route may supplement this pathway. All membrane-localized enzymes are coloured dark green in the image. First, dihydroxyacetone phosphate (or glycerone phosphate) from glycolysis is used by the cytosolic enzyme glycerol-3-phosphate dehydrogenase [NAD(+)] to synthesize sn-glycerol 3-phosphate. Second, the mitochondrial outer membrane enzyme glycerol-3-phosphate acyltransferase esterifies an acyl-group to the sn-1 position of sn-glycerol 3-phosphate to form 1-acyl-sn-glycerol 3-phosphate (lysophosphatidic acid or LPA). Third, the enzyme 1-acyl-sn-glycerol-3-phosphate acyltransferase converts LPA into phosphatidic acid (PA or 1,2-diacyl-sn-glycerol 3-phosphate) by esterifying an acyl-group to the sn-2 position of the glycerol backbone. PA is then transferred to the inner mitochondrial membrane to continue cardiolipin synthesis. Fourth, magnesium-dependent phosphatidate cytidylyltransferase catalyzes the conversion of PA into CDP-diacylglycerol. Fifth, CDP-diacylglycerol--glycerol-3-phosphate 3-phosphatidyltransferase synthesizes phosphatidylglycerophosphate (PGP). Sixth, phosphatidylglycerophosphatase and protein-tyrosine phosphatase dephosphorylates PGP to form phosphatidylglycerol (PG). Last, cardiolipin synthase catalyzes the synthesis of cardiolipin by transferring a phosphatidyl group from a second CDP-diacylglycerol to PG. It requires a divalent metal cation cofactor.

Proteins:
Glycerol-3-phosphate dehydrogenase [NAD(+)], cytoplasmic (GPD1, Q5EA88); Phosphatidate cytidylyltransferase 2 (CDS2, A0JNC1); Dihydroxyacetone phosphate acyltransferase (GNPAT, A4IF87); CDP-diacylglycerol--glycerol-3-phosphate 3-phosphatidyltransferase, mitochondrial (PGS1, Q2KJ28); CRLS1 protein (CRLS1, A5PJS7); Protein tyrosine phosphatase, mitochondrial 1 (PTPMT1, Q2NKZ7); 1-acyl-sn-glycerol-3-phosphate acyltransferase delta (AGPAT4, Q5E9R2)

Metabolites:
CDP-DG(16:0/16:0); CDP-DG(18:1(9Z)/20:4(5Z,8Z,11Z,14Z)); CL(16:0/16:0/18:1(9Z)/20:4(5Z,8Z,11Z,14Z)); Coenzyme A; Cytidine monophosphate; Cytidine triphosphate; Dihydroxyacetone phosphate; Glycerol 3-phosphate; Hydrogen Ion; LPA(16:0/0:0); NAD; NADH; PA(16:0/16:0); PG(16:0/16:0); PGP(16:0/16:0); Palmityl-CoA; Phosphate; Pyrophosphate; Water

Steps:
1. NADH + Dihydroxyacetone phosphate + Hydrogen Ion => NAD + Glycerol 3-phosphate; enzyme: Glycerol-3-phosphate dehydrogenase [NAD(+)], cytoplasmic (GPD1)
2. Palmityl-CoA + Glycerol 3-phosphate => Coenzyme A + LPA(16:0/0:0); enzyme: Dihydroxyacetone phosphate acyltransferase (GNPAT)
3. Palmityl-CoA + LPA(16:0/0:0) => Coenzyme A + PA(16:0/16:0); enzyme: 1-acyl-sn-glycerol-3-phosphate acyltransferase delta (AGPAT4)
4. Transport: PA(16:0/16:0) [Mitochondrial Outer Membrane] => PA(16:0/16:0) [Mitochondrial Inner Membrane]
5. Cytidine triphosphate + PA(16:0/16:0) => Pyrophosphate + CDP-DG(16:0/16:0); enzyme: Phosphatidate cytidylyltransferase 2 (CDS2); EC 2.7.7.41
6. Glycerol 3-phosphate + CDP-DG(16:0/16:0) => Cytidine monophosphate + PGP(16:0/16:0); enzyme: CDP-diacylglycerol--glycerol-3-phosphate 3-phosphatidyltransferase, mitochondrial (PGS1); EC 2.7.8.5
7. Water + PGP(16:0/16:0) => PG(16:0/16:0) + Phosphate; enzyme: Protein tyrosine phosphatase, mitochondrial 1 (PTPMT1)
8. PG(16:0/16:0) + CDP-DG(18:1(9Z)/20:4(5Z,8Z,11Z,14Z)) => Cytidine monophosphate + CL(16:0/16:0/18:1(9Z)/20:4(5Z,8Z,11Z,14Z)); enzyme: CRLS1 protein (CRLS1)

Linked pathways:
Glycolysis via Dihydroxyacetone phosphate

References:
PMID 22409430, PMID 16305752, PMID 19393038